SRR9222312.asm1 (Gibbons-Lab/2021_microbiome_course_data): Arginine and proline metabolism
Organism: an organism or community that the file does not name
39 reactions and 20 genes.
The model file names no subsystems; reactions are grouped by the subsystem or pathway that their identifiers have in BiGG, VMH, KEGG or MetaCyc, so a group may be only a fragment of its pathway.

- 4-Aminobutanal + H2O + NAD+ -> 4-Aminobutanoate + 2 H+ + NADH in the cytosol. Aminobutyraldehyde dehydrogenase (EC 1.2.1.-, 1.2.1.19, 1.2.1.3), encoded by k141_27_88.
- 4-Aminobutanoate + 2-Oxoglutarate -> L-Glutamate + Succinic semialdehyde in the cytosol. 4-aminobutyrate transaminase (EC 2.6.1.19), encoded by k141_27_414.
- Acetyl-CoA + L-Glutamate -> N-Acetyl-L-glutamate + CoA + H+ in the cytosol. N-acetylglutamate synthase (EC 2.3.1.1), encoded by k141_27_416.
- N-Acetyl-L-glutamate + ATP -> N-Acetyl-L-glutamyl 5-phosphate + ADP in the cytosol. Acetylglutamate kinase (EC 2.7.2.8), encoded by k141_27_415.
- N-Acetyl-L-glutamate 5-semialdehyde + NADP+ + Phosphate <-> N-Acetyl-L-glutamyl 5-phosphate + H+ + NADPH in the cytosol. N-acetyl-g-glutamyl-phosphate reductase (EC 1.2.1.38), encoded by k141_27_417.
- N2-Acetyl-L-ornithine + 2-Oxoglutarate <-> N-Acetyl-L-glutamate 5-semialdehyde + L-Glutamate in the cytosol. Acetylornithine transaminase (EC 2.6.1.11), encoded by k141_27_414.
- ATP + L-Glutamate -> ADP + L-Glutamate 5-phosphate in the cytosol. Glutamate 5-kinase (EC 2.7.2.11), encoded by k141_20_104 or k141_20_105.
- L-Glutamate 5-phosphate + H+ + NADPH -> L-Glutamate 5-semialdehyde + NADP+ + Phosphate in the cytosol. Glutamate-5-semialdehyde dehydrogenase (EC 1.2.1.41), encoded by k141_20_105.
- L-Glutamate 5-semialdehyde -> 1-Pyrroline-5-carboxylate + H2O + H+ in the cytosol. L-glutamate 5-semialdehyde dehydratase (spontaneous), spontaneous (no gene).
- 1-Pyrroline-5-carboxylate + 2 H2O + NAD+ -> L-Glutamate + H+ + NADH in the cytosol. 1-pyrroline-5-carboxylate dehydrogenase (EC 1.2.1.88, 1.5.1.12), encoded by k141_27_88.
- 2-Oxoglutarate + Ornithine <-> L-Glutamate 5-semialdehyde + L-Glutamate in the cytosol. Ornithine transaminase (EC 2.6.1.13), encoded by k141_27_414.
- 1-Pyrroline-5-carboxylate + 2 H+ + NADPH -> NADP+ + L-Proline in the cytosol. Pyrroline-5-carboxylate reductase (EC 1.5.1.2), encoded by k141_28_49.
- FAD + L-Proline -> 1-Pyrroline-5-carboxylate + FADH2 + H+ in the cytosol. Proline dehydrogenase (EC 1.5.-.-, 1.5.99.8), encoded by k141_27_88.
- 1-Pyrroline-5-carboxylate + 2 H+ + NADH -> NAD+ + L-Proline in the cytosol. Pyrroline-5-carboxylate reductase(nadh) (EC 1.5.1.2, 1.5.99.8), encoded by k141_28_49.
- L-Glutamate 5-phosphate + H+ + NADH -> L-Glutamate 5-semialdehyde + NAD+ + Phosphate in the cytosol. Glutamate 5 semialdehyde dehydrogenase (EC 1.2.1.41), encoded by k141_20_105.
- H2O + NAD+ + Succinic semialdehyde -> 2 H+ + NADH + Succinate in the cytosol. Succinate-semialdehyde dehydrogenase (NAD) (EC 1.2.1.16, 1.2.1.24), encoded by k141_27_88 or k141_28_81.
- H2O + NADP+ + Succinic semialdehyde -> 2 H+ + NADPH + Succinate in the cytosol. Succinate-semialdehyde dehydrogenase (NADP) (EC 1.2.1.16, 1.2.1.79), encoded by k141_27_88 or k141_28_81.
- N2-Acetyl-L-ornithine + H2O -> Acetate + Ornithine in the cytosol. Acetylornithine deacetylase (EC 3.5.1.14, 3.5.1.16), encoded by k141_27_331 or k141_27_416.
- Carbamoyl phosphate + Ornithine <-> L-Citrulline + H+ + Phosphate in the cytosol. Ornithine carbamoyltransferase (EC 2.1.3.3), encoded by k141_27_280 or k141_27_353.
- L-Aspartate + ATP + L-Citrulline -> AMP + N(omega)-(L-Arginino)succinate + H+ + Diphosphate in the cytosol. Argininosuccinate synthase (EC 6.3.4.5), encoded by k141_28_8 or k141_28_9.
- N(omega)-(L-Arginino)succinate <-> L-Arginine + Fumarate in the cytosol. Argininosuccinate lyase (EC 4.3.2.1), encoded by k141_28_8 or k141_28_9.
- L-Arginine + Pyruvate <-> 2-Oxoarginine + L-Alanine in the cytosol. L Arginine pyruvate transaminase (EC 2.6.1.84), encoded by k141_21_82.
- 2-Oxoarginine + H+ -> CO2 + 4-Guanidinobutanal in the cytosol. Oxoarginine decarboxylase (EC 4.1.1.75), encoded by k141_21_141.
- 4-Guanidinobutanal + H2O + NAD+ -> 4 Guanidinobutanoate + 2 H+ + NADH in the cytosol. 4 Guanidinobutanoate (EC 1.2.1.54), no gene assigned.
- 4 Guanidinobutanoate + H2O -> 4-Aminobutanoate + Urea in the cytosol. 4-Guanidinobutanoate amidinohydrolase (EC 3.5.3.7), no gene assigned.
- L-Citrulline + H+ + Phosphate -> Carbamoyl phosphate + Ornithine in the cytosol. Ornithine carbamoyltransferase  catabolic, encoded by k141_27_280.
- S-Adenosyl-L-methionine + H+ -> S-Adenosylmethioninamine + CO2 in the cytosol. Adenosylmethionine decarboxylase (EC 4.1.1.50), no gene assigned.
- S-Adenosylmethioninamine + Putrescine -> 5-Methylthioadenosine + H+ + Spermidine in the cytosol. Spermidine synthase (EC 2.5.1.16), no gene assigned.
- 5-Methylthioadenosine + H2O -> 5-Methylthio-D-ribose + Adenine in the cytosol. Methylthioadenosine nucleosidase (EC 3.2.2.16, 3.2.2.9), encoded by k141_27_317.
- 5-Methylthio-D-ribose + ATP -> 5-Methylthio-5-deoxy-D-ribose 1-phosphate + ADP + H+ in the cytosol. 5-methylthioribose kinase (EC 2.7.1.100), no gene assigned.
- 5-Methylthio-5-deoxy-D-ribose 1-phosphate <-> 5-Methylthio-5-deoxy-D-ribulose 1-phosphate in the cytosol. 5-methylthioribose-1-phosphate isomerase (EC 5.3.1.23), no gene assigned.
- 5-Methylthio-5-deoxy-D-ribulose 1-phosphate -> 2,3-diketo-5-methylthio-1-phosphopentane + H2O in the cytosol. 5-Methylthio-5-deoxy-D-ribulose 1-phosphate dehydratase (EC 4.2.1.109), no gene assigned.
- 2 ATP + L-Glutamine + H2O + Bicarbonate -> 2 ADP + Carbamoyl phosphate + L-Glutamate + 2 H+ + Phosphate in the cytosol. Carbamoyl-phosphate synthase (glutamine-hydrolysing) (EC 6.3.5.5), encoded by k141_27_351 or k141_27_352 or k141_27_353 or (k141_27_351 and k141_27_352).
- L 1 Pyrroline 3 hydroxy 5 carboxylate + 2 H+ + NADH -> Trans 4 Hydroxy L proline + NAD+ in the cytosol. L hydroxyproline reductase  NAD (EC 1.5.1.12, 1.5.1.2), encoded by k141_28_49.
- L 1 Pyrroline 3 hydroxy 5 carboxylate + 2 H+ + NADPH <-> Trans 4 Hydroxy L proline + NADP+ in the cytosol. L hydroxyproline reductase  NADP (EC 1.5.1.12, 1.5.1.2), encoded by k141_28_49.
- L 1 Pyrroline 3 hydroxy 5 carboxylate + 2 H2O + NAD+ -> L erythro 4 Hydroxyglutamate + H+ + NADH in the cytosol. L-1-pyrroline-3-hydroxy-5-carboxylate dehydrogenase (EC 1.2.1.88, 1.5.1.12), encoded by k141_27_88.
- 2-Oxoglutarate + L erythro 4 Hydroxyglutamate -> 4 Hydroxy 2 oxoglutarate + L-Glutamate in the cytosol. L erythro 4 Hydroxyglutamate2 oxoglutarate aminotransferase (EC 2.6.1.23), encoded by k141_21_82 or k141_5_5.
- L 1 Pyrroline 3 hydroxy 5 carboxylate + NADH + 2 H+ -> Trans 4 Hydroxy L proline + NAD+ in the cytosol. PY5CCR, encoded by k141_28_49.
- L 1 Pyrroline 3 hydroxy 5 carboxylate + NADPH + 2 H+ -> Trans 4 Hydroxy L proline + NADP+ in the cytosol. PY5CCR2, encoded by k141_28_49.

Genes: k141_27_414, k141_27_88, k141_27_415, k141_27_416, k141_27_331, k141_27_417, k141_28_8, k141_28_9, k141_21_82, k141_27_351, k141_27_352, k141_27_353, k141_5_5, k141_20_105, k141_20_104, k141_28_49, k141_27_317, k141_21_141, k141_27_280, k141_28_81